Methionine Metabolism in an organism or community that the file does not name
Subsystem of E. coli iJR904 (bioasp/meneco-pp), a genome-scale metabolic model of an organism or community that the file does not name. It holds 8 reactions.
The model file names no subsystems; reactions are grouped by the subsystem or pathway that their identifiers have in BiGG, VMH, KEGG or MetaCyc, so a group may be only a fragment of its pathway.

- S-Adenosyl-L-homocysteine + H2O → S-Ribosyl-L-homocysteine + Adenine in the cytosol. S-adenosylhomocysteine nucleosidase (EC 3.2.2.9), no gene assigned.
- S-Ribosyl-L-homocysteine → 4,5-dihydroxy-2,3-pentanedione + hcys-L in the cytosol. S-ribosylhomocysteine cleavage enzyme (EC 4.4.1.21), no gene assigned.
- 4,5-dihydroxy-2,3-pentanedione → H2O + 4-hydroxy-5-methyl-3(2H)-furanone in the cytosol. 4,5-dihydroxy-2,3-pentanedione cyclization (spontaneous), no gene assigned.
- 5-Methyltetrahydrofolate + hcys-L → 5,6,7,8-Tetrahydrofolate + met-L in the cytosol. Methionine synthase (EC 2.1.1.13), no gene assigned.
- ATP C10H12N5O13P3 + H2O + met-L → Diphosphate + Phosphate + S-Adenosyl-L-methionine in the cytosol. Methionine adenosyltransferase (EC 2.5.1.6), no gene assigned.
- hom-L + Succinyl-CoA → O-Succinyl-L-homoserine + CoA in the cytosol. Homoserine O-succinyltransferase (EC 2.3.1.46), no gene assigned.
- cys-L + O-Succinyl-L-homoserine → Succinate + H+ + cyst-L in the cytosol. O-succinylhomoserine lyase (L-cysteine) (EC 2.5.1.48), no gene assigned.
- cyst-L + H2O → Pyruvate + hcys-L + Ammonium in the cytosol. Cystathionine b-lyase (EC 4.4.1.8), no gene assigned.